Cardiolipin Biosynthesis CL(14:0/14:1(9Z)/20:1(13Z)/24:1(11Z)) (PW008663)

Organism: Saccharomyces cerevisiae S288C
Source: YMDB

Reactions of these enzymes among the pathway's metabolites:
1. PA(14:0/14:1(9Z)) + Hydrogen Ion + Cytidine triphosphate => Pyrophosphate + CDP-DG(14:0/14:1(9Z)); enzyme: Phosphatidate cytidylyltransferase (CDS1), Phosphatidate cytidylyltransferase, mitochondrial (TAM41)
2. CDP-DG(14:0/14:1(9Z)) + Glycerol 3-phosphate => PGP(16:0/16:0) + Hydrogen Ion + Cytidine monophosphate; enzyme: CDP-diacylglycerol--glycerol-3-phosphate 3-phosphatidyltransferase (PGS1)
3. PGP(16:0/16:0) + water => phosphate + PG(16:0/16:0); enzyme: Phosphatidylglycerophosphatase GEP4, mitochondrial (GEP4)
4. PG(16:0/16:0) + CDP-DG(20:1(13Z)/24:1(11Z)) => Cytidine monophosphate + Hydrogen Ion + CL(14:0/14:1(9Z)/20:1(13Z)/24:1(11Z)); enzyme: Cardiolipin synthase (CRD1)
5. CL(14:0/14:1(9Z)/20:1(13Z)/24:1(11Z)) => 1-MLCL(0:0/16:0/16:0/16:0); enzyme: Cld1p (N1P9W4)
6. 2-MLCL(16:0/16:0/16:0/0:0) => CL(14:0/14:1(9Z)/20:1(13Z)/24:1(11Z)); enzyme: Taz1p (N1NWI7)

Proteins:
Probable 1-acyl-sn-glycerol-3-phosphate acyltransferase (SLC1, YDL052C, P33333); Glycerol-3-phosphate O-acyltransferase 1 (GPT1, YBL011W, P32784); Glycerol-3-phosphate O-acyltransferase 2 (GPT2, YKR067W, P36148); Lysophospholipid acyltransferase (ALE1, YOR175C, Q08548); CDP-diacylglycerol--glycerol-3-phosphate 3-phosphatidyltransferase (PGS1, YCL004W, P25578); Phosphatidate cytidylyltransferase (CDS1, YBR029C, P38221); Cardiolipin synthase (CRD1, YDL142C, Q07560); Lipase 5 (TGL5, YOR081C, Q12043); Lipase 4 (TGL4, YKR089C, P36165); Phosphatidylglycerophosphatase GEP4, mitochondrial (GEP4, YHR100C, P38812); Taz1p (N1NWI7); Cld1p (N1P9W4); Mitochondrial distribution and morphology protein 35 (MDM35, YKL053C-A, O60200); Mitochondrial distribution and morphology protein 10 (MDM10, YAL010C, P18409); Maintenance of mitochondrial morphology protein 1 (MMM1, YLL006W, P41800); Mitochondrial distribution and morphology protein 34 (MDM34, YGL219C, P53083); Phosphatidate cytidylyltransferase, mitochondrial (TAM41, YGR046W, P53230); Protein UPS1, mitochondrial (UPS1, YLR193C, Q05776); Lysophosphatidic acid:oleoyl-CoA acyltransferase 1 (LOA1, YPR139C, Q06508); Mitochondrial distribution and morphology protein 12 (MDM12, YOL009C, Q92328)

Metabolites:
Coenzyme A; Glycerol 3-phosphate; Pyrophosphate; LPA(16:0/0:0); Cytidine triphosphate; Palmityl-CoA; Dihydroxyacetone phosphate; Cytidine monophosphate; NADPH; NADP; hexadec-2-enoyl-CoA; palmitoyl-CoA; hydron; water; phosphate; PA(16:0/16:1(9Z)); CL(14:0/14:1(9Z)/20:1(13Z)/24:1(11Z)); 1-MLCL(0:0/16:0/16:0/16:0); 2-MLCL(16:0/16:0/16:0/0:0); CDP-DG(14:0/14:1(9Z)); CDP-DG(20:1(13Z)/24:1(11Z)); PA(14:0/14:1(9Z)); PGP(16:0/16:0); PG(16:0/16:0); Glycerone phosphate